# Cardiolipin Biosynthesis CL(i-12:0/i-14:0/i-21:0/i-22:0) (SMP0051995, PW052903)

Organism: Homo sapiens
Category: Disease

## Description
Cardiolipin (CL) is an important component of the inner mitochondrial membrane where it constitutes about 20% of the total lipid composition. It is essential for the optimal function of numerous enzymes that are involved in mitochondrial energy metabolism. (Wikipedia) Cardiolipin biosynthesis occurs mainly in the mitochondria, but there also exists an alternative synthesis route for CDP-diacylglycerol that takes place in the endoplasmic reticulum. This second route may supplement this pathway. All membrane-localized enzymes are coloured dark green in the image. First, dihydroxyacetone phosphate (or glycerone phosphate) from glycolysis is used by the cytosolic enzyme glycerol-3-phosphate dehydrogenase [NAD(+)] to synthesize sn-glycerol 3-phosphate. Second, the mitochondrial outer membrane enzyme glycerol-3-phosphate acyltransferase esterifies an acyl-group to the sn-1 position of sn-glycerol 3-phosphate to form 1-acyl-sn-glycerol 3-phosphate (lysophosphatidic acid or LPA). Third, the enzyme 1-acyl-sn-glycerol-3-phosphate acyltransferase converts LPA into phosphatidic acid (PA or 1,2-diacyl-sn-glycerol 3-phosphate) by esterifying an acyl-group to the sn-2 position of the glycerol backbone. PA is then transferred to the inner mitochondrial membrane to continue cardiolipin synthesis. Fourth, magnesium-dependent phosphatidate cytidylyltransferase catalyzes the conversion of PA into CDP-diacylglycerol. Fifth, CDP-diacylglycerol--glycerol-3-phosphate 3-phosphatidyltransferase synthesizes phosphatidylglycerophosphate (PGP). Sixth, phosphatidylglycerophosphatase and protein-tyrosine phosphatase dephosphorylates PGP to form phosphatidylglycerol (PG). Last, cardiolipin synthase catalyzes the synthesis of cardiolipin by transferring a phosphatidyl group from a second CDP-diacylglycerol to PG. It requires a divalent metal cation cofactor. Newly synthesized cardiolipins undergo remodeling, a process carried out by the enzyme tafazzin. A mutated tafazzin gene disrupts this post-synthetic remodeling and causes Barth syndrome (BTHS), an X-linked human disease (PMID: 16973164). BTHS patients seem to lack acyl specificity and consequently, many potential cardiolipin species can exist (PMID: 16226238).

## Reactions
1. NADH + Dihydroxyacetone phosphate + Hydrogen Ion => NAD + Glycerol 3-phosphate; catalysed by Glycerol-3-phosphate dehydrogenase [NAD(+)], cytoplasmic (GPD1)
2. Isododecanoyl-CoA + Glycerol 3-phosphate => Coenzyme A + LPA(i-12:0/0:0); catalysed by Glycerol-3-phosphate acyltransferase 1, mitochondrial (GPAM)
3. LPA(i-12:0/0:0) + Isotetradecanoyl-CoA => Coenzyme A + PA(i-12:0/i-14:0); catalysed by 1-acyl-sn-glycerol-3-phosphate acyltransferase epsilon (AGPAT5)
4. PA(i-12:0/i-14:0) + Cytidine triphosphate => Pyrophosphate + CDP-DG(i-12:0/i-14:0); catalysed by Phosphatidate cytidylyltransferase 2 (CDS2); EC 2.7.7.41
5. Glycerol 3-phosphate + CDP-DG(i-12:0/i-14:0) => Cytidine monophosphate + PGP(i-12:0/i-14:0); catalysed by CDP-diacylglycerol--glycerol-3-phosphate 3-phosphatidyltransferase, mitochondrial (PGS1); EC 2.7.8.5
6. PGP(i-12:0/i-14:0) + Water => PG(i-12:0/i-14:0) + Phosphate; catalysed by Phosphatidylglycerophosphatase and protein-tyrosine phosphatase 1 (PTPMT1)
7. CDP-DG(i-21:0/i-22:0) + PG(i-12:0/i-14:0) => Cytidine monophosphate + CL(i-12:0/i-14:0/i-21:0/i-22:0); catalysed by Cardiolipin synthase (CRLS1)

## Linked pathways
Glycolysis via Dihydroxyacetone phosphate

## Proteins
Phosphatidate cytidylyltransferase 2 (CDS2, O95674); Cardiolipin synthase (CRLS1, Q9UJA2); CDP-diacylglycerol--glycerol-3-phosphate 3-phosphatidyltransferase, mitochondrial (PGS1, Q32NB8); Glycerol-3-phosphate acyltransferase 1, mitochondrial (GPAM, Q9HCL2); Glycerol-3-phosphate dehydrogenase [NAD(+)], cytoplasmic (GPD1, P21695); Phosphatidylglycerophosphatase and protein-tyrosine phosphatase 1 (PTPMT1, Q8WUK0); 1-acyl-sn-glycerol-3-phosphate acyltransferase epsilon (AGPAT5, Q9NUQ2)

## Metabolites
CDP-DG(i-12:0/i-14:0); CDP-DG(i-21:0/i-22:0); CL(i-12:0/i-14:0/i-21:0/i-22:0); Coenzyme A; Cytidine monophosphate; Cytidine triphosphate; Dihydroxyacetone phosphate; Glycerol 3-phosphate; Hydrogen Ion; Isododecanoyl-CoA; Isotetradecanoyl-CoA; LPA(i-12:0/0:0); NAD; NADH; PA(i-12:0/i-14:0); PG(i-12:0/i-14:0); PGP(i-12:0/i-14:0); Phosphate; Pyrophosphate; Water

## References
PMID 16678169, PMID 21173190, PMID 22409430, PMID 18238778, PMID 16460752, PMID 24549054, PMID 7772607, PMID 14702039, PMID 17974005